Cardiolipin Biosynthesis CL(12:0/14:0/18:0/22:1(11Z)) (PW006259)

Organism: Saccharomyces cerevisiae S288C
Source: YMDB

Proteins
Probable 1-acyl-sn-glycerol-3-phosphate acyltransferase (SLC1, YDL052C, P33333); Glycerol-3-phosphate O-acyltransferase 1 (GPT1, YBL011W, P32784); Glycerol-3-phosphate O-acyltransferase 2 (GPT2, YKR067W, P36148); Lysophospholipid acyltransferase (ALE1, YOR175C, Q08548); CDP-diacylglycerol--glycerol-3-phosphate 3-phosphatidyltransferase (PGS1, YCL004W, P25578); Phosphatidate cytidylyltransferase (CDS1, YBR029C, P38221); Cardiolipin synthase (CRD1, YDL142C, Q07560); Lipase 5 (TGL5, YOR081C, Q12043); Lipase 4 (TGL4, YKR089C, P36165); Phosphatidylglycerophosphatase GEP4, mitochondrial (GEP4, YHR100C, P38812); Taz1p (N1NWI7); Cld1p (N1P9W4); Mitochondrial distribution and morphology protein 35 (MDM35, YKL053C-A, O60200); Mitochondrial distribution and morphology protein 10 (MDM10, YAL010C, P18409); Maintenance of mitochondrial morphology protein 1 (MMM1, YLL006W, P41800); Mitochondrial distribution and morphology protein 34 (MDM34, YGL219C, P53083); Phosphatidate cytidylyltransferase, mitochondrial (TAM41, YGR046W, P53230); Protein UPS1, mitochondrial (UPS1, YLR193C, Q05776); Lysophosphatidic acid:oleoyl-CoA acyltransferase 1 (LOA1, YPR139C, Q06508); Mitochondrial distribution and morphology protein 12 (MDM12, YOL009C, Q92328)

Metabolites
Coenzyme A; Glycerol 3-phosphate; Pyrophosphate; LPA(16:0/0:0); Cytidine triphosphate; Palmityl-CoA; Dihydroxyacetone phosphate; Cytidine monophosphate; NADPH; NADP; hexadec-2-enoyl-CoA; palmitoyl-CoA; hydron; water; phosphate; PA(16:0/16:1(9Z)); CL(12:0/14:0/18:0/22:1(11Z)); 1-MLCL(0:0/12:0/14:0/18:0); 2-MLCL(12:0/14:0/18:0/0:0); CDP-DG(12:0/14:0); CDP-DG(16:0/16:0); PA(12:0/14:0); PGP(16:0/16:0); PG(16:0/16:0); Glycerone phosphate

Reactions of these enzymes among the pathway's metabolites
1. CDP-DG(16:0/16:0) + Glycerol 3-phosphate => PGP(16:0/16:0) + hydron + Cytidine monophosphate; enzyme: CDP-diacylglycerol--glycerol-3-phosphate 3-phosphatidyltransferase (PGS1)
2. PGP(16:0/16:0) + water => phosphate + PG(16:0/16:0); enzyme: Phosphatidylglycerophosphatase GEP4, mitochondrial (GEP4)
3. PG(16:0/16:0) + CDP-DG(16:0/16:0) => Cytidine monophosphate + Hydrogen Ion + CL(12:0/14:0/18:0/22:1(11Z)); enzyme: Cardiolipin synthase (CRD1)
4. CL(12:0/14:0/18:0/22:1(11Z)) => 1-MLCL(0:0/12:0/14:0/18:0); enzyme: Cld1p (N1P9W4)
5. PA(12:0/14:0) + Hydrogen Ion + Cytidine triphosphate => Pyrophosphate + CDP-DG(12:0/14:0); enzyme: Phosphatidate cytidylyltransferase (CDS1), Phosphatidate cytidylyltransferase, mitochondrial (TAM41)
6. CDP-DG(12:0/14:0) + Glycerol 3-phosphate => PGP(16:0/16:0) + Hydrogen Ion + Cytidine monophosphate; enzyme: CDP-diacylglycerol--glycerol-3-phosphate 3-phosphatidyltransferase (PGS1)
7. 2-MLCL(12:0/14:0/18:0/0:0) => CL(12:0/14:0/18:0/22:1(11Z)); enzyme: Taz1p (N1NWI7)